Path2Models BMID000000140977: Reactions with no subsystem (part 9 of 9)
Organism: Mycobacterium avium (strain 104)
1084 reactions and 901 genes.

reaction | equation | compartment | EC | gene rule | PMID
MNXR62925_i | 2,6-dioxo-6-phenylhexa-3-enoate <=> 2,6-Dioxo-6-phenylhexa-3-enoate | intracellular | - | - | -
MNXR19579_i | H(+) + a protein N-phospho-L-histidine + ADP <=> ATP + a [protein]-L-histidine | intracellular | 2.7.13.3 | MetaCyc_GH3Y_147_MONOMER or MetaCyc_GH3Y_1021_MONOMER or MetaCyc_GH3Y_1170_MONOMER or MetaCyc_GH3Y_4208_MONOMER | -
MNXR14470_i | H2O + nigerose <=> 2 alpha-D-glucose | intracellular | 3.2.1.-, 3.2.1.20, 3.2.1.3 | MetaCyc_GH3Y_1780_MONOMER | -
MNXR63885_i | phosphate + alpha-D-glucose <=> alpha-D-glucose 1-phosphate(2-) + alpha-D-glucose | intracellular | 2.4.1.1 | MetaCyc_GH3Y_1548_MONOMER | -
MNXR61972_i | ADP + alpha-D-glucose <=> ADP-D-glucose + alpha-D-glucose | intracellular | 2.4.1.21 | MetaCyc_GH3Y_1357_MONOMER | -
MNXR61970_i | alpha-D-glucose <=> glycogen | intracellular | 2.4.1.18 | - | -
MNXR61973_i | limit dextrin + alpha-D-glucose 1-phosphate(2-) <=> glycogen + phosphate | intracellular | 2.4.1.1 | MetaCyc_GH3Y_1548_MONOMER | -
MNXR37145_i | alpha-maltotetraose + alpha-D-glucose 1-phosphate(2-) <=> glycogen + phosphate | intracellular | 2.4.1.1 | MetaCyc_GH3Y_1548_MONOMER | -
MNXR63227_i | H2O + glycogen <=> linear maltodextrin | intracellular | 3.2.1.68 | MetaCyc_GH3Y_3210_MONOMER | -
1,4-alpha-D-Glucan:orthophosphate alpha-D-glucosyltransferase | linear maltodextrin + phosphate <=> linear maltodextrin + alpha-D-glucose 1-phosphate(2-) | intracellular | 2.4.1.1 | MetaCyc_GH3Y_1548_MONOMER | -
MNXR61690_i | alpha,alpha-trehalose + linear maltodextrin <=> a maltooligosyl-trehalose | intracellular | 3.2.1.141 | MetaCyc_GH3Y_1547_MONOMER or MetaCyc_GH3Y_1700_MONOMER or MetaCyc_GH3Y_2841_MONOMER or MetaCyc_GH3Y_3212_MONOMER | -
MNXR61837_i | linear maltodextrin <=> a maltooligosyl-trehalose | intracellular | 5.4.99.15 | MetaCyc_GH3Y_3211_MONOMER | -
MNXR62565_i | starch + H2O <=> D-glucopyranose + linear maltodextrin + beta-maltose | intracellular | 3.2.1.- | MetaCyc_GH3Y_1547_MONOMER or MetaCyc_GH3Y_1700_MONOMER or MetaCyc_GH3Y_2841_MONOMER | -
MNXR62566_i | linear maltodextrin + alpha-D-glucose <=> linear maltodextrin + beta-maltose | intracellular | 2.4.1.25 | MetaCyc_GH3Y_2934_MONOMER | -
MNXR36980_i | alpha,alpha-trehalose <=> beta-maltose | intracellular | 5.4.99.16 | MetaCyc_GH3Y_5186_MONOMER | -
MNXR39720_i | H2O + alpha-maltotriose <=> beta-maltose + alpha-D-glucose | intracellular | 3.2.1.20 | - | -
MNXR61672_i | starch + H2O <=> glucose + beta-maltose | intracellular | 3.2.1.1 | MetaCyc_GH3Y_1547_MONOMER or MetaCyc_GH3Y_1700_MONOMER or MetaCyc_GH3Y_2841_MONOMER | -
MNXR39730_i | beta-D-glucose + alpha-maltotetraose <=> alpha-maltotriose + beta-maltose | intracellular | 2.4.1.25 | MetaCyc_GH3Y_2934_MONOMER | -
MNXR39737_i | alpha-maltotriose + alpha-D-glucose 1-phosphate(2-) <=> alpha-maltotetraose + phosphate | intracellular | 2.4.1.1 | MetaCyc_GH3Y_1548_MONOMER | -
MNXR63884_i | H2O + limit dextrin <=> alpha-maltotetraose + a debranched limit dextrin | intracellular | 3.2.1.33 | MetaCyc_GH3Y_3210_MONOMER or MetaCyc_GH3Y_4100_MONOMER | -
MNXR37839_i | alpha-D-glucose 1-phosphate(2-) <=> a debranched limit dextrin + phosphate | intracellular | 2.4.1.1 | MetaCyc_GH3Y_1548_MONOMER | -
MNXR19762_i | beta-D-glucose + a debranched limit dextrin <=> a limit dextrin with short branches + H2O | intracellular | 3.2.1.33 | - | -
MNXR63669_i | limit dextrin <=> a limit dextrin with short branches | intracellular | 2.4.1.25 | MetaCyc_GH3Y_2934_MONOMER | -
MNXR62592_i | alpha-maltotriose + glucan <=> D-glucopyranose + glucan | intracellular | 2.4.1.25 | MetaCyc_GH3Y_2934_MONOMER | -
MNXR61734_i | H2O + alpha-D-glucose <=> alpha-maltohexaose + alpha-D-glucose | intracellular | 3.2.1.1, 3.2.1.98 | MetaCyc_GH3Y_1547_MONOMER or MetaCyc_GH3Y_1700_MONOMER or MetaCyc_GH3Y_2841_MONOMER | -
MNXR61869_i | H2O + alpha-D-glucose <=> alpha-maltopentaose + alpha-D-glucose | intracellular | 3.2.1.1 | MetaCyc_GH3Y_1547_MONOMER or MetaCyc_GH3Y_1700_MONOMER or MetaCyc_GH3Y_2841_MONOMER | -
MNXR22483_i | a long-linear glucan + alpha-D-glucose <=> a short glucan | intracellular | 2.4.1.25 | MetaCyc_GH3Y_2934_MONOMER | -
MNXR22480_i | H2O + a long-linear glucan <=> a short glucan | intracellular | 3.2.1.1 | MetaCyc_GH3Y_1547_MONOMER or MetaCyc_GH3Y_1700_MONOMER or MetaCyc_GH3Y_2841_MONOMER | -
MNXR37560_i | a linear malto-oligosaccharide + phosphate <=> a linear malto-oligosaccharide + alpha-D-glucose 1-phosphate(2-) | intracellular | 2.4.1.1 | MetaCyc_GH3Y_1548_MONOMER | -
MNXR37629_i | a long-linear glucan + phosphate <=> a long-linear glucan + alpha-D-glucose 1-phosphate(2-) | intracellular | 2.4.1.1 | MetaCyc_GH3Y_1548_MONOMER | -
MNXR37313_i | beta-D-glucose 1-phosphate(2-) <=> alpha-D-glucose 1-phosphate(2-) | intracellular | - | - | -
MNXR58306_i | H2O + (24E)-3alpha,7alpha,12alpha-trihydroxy-5beta-cholest-24-en-26-oyl-CoA <=> (24R,25R)-3α,7α,12α,24-tetrahydroxy-5β-cholestanoyl CoA | intracellular | 4.2.1.107 | MetaCyc_GH3Y_5146_MONOMER | -
MNXR20567_i | H(+) + N-acetyl-D-glucosamine 6-phosphate + ADP <=> N-acetyl-beta-D-glucosamine + ATP | intracellular | 2.7.1.59 | - | -
MNXR22021_i | H2O + salicyl-6-hydroxy-2-cyclohexene-on-oyl <=> H(+) + salicyl alcohol + 6-hydroxy-2-cyclohexen-one-carboxylate | intracellular | 3.1.1.1 | MetaCyc_GH3Y_1225_MONOMER or MetaCyc_GH3Y_1709_MONOMER | -
MNXR22022_i | H2O + benzyl-6-hydroxy-2-cyclohexene-on-oyl <=> H(+) + benzyl alcohol + 6-hydroxy-2-cyclohexen-one-carboxylate | intracellular | 3.1.1.1 | MetaCyc_GH3Y_1225_MONOMER or MetaCyc_GH3Y_1709_MONOMER | -
RXN-14006 | S-methyl-5-thio-D-ribulose 1-phosphate(2-) <=> 1-methylthio-xylulose 5-phosphate: C6H11O7PS | intracellular | - | - | -
MNXR61873_i | H2O + N-substituted aminoacyl-tRNA <=> an N-substituted amino acid + polynucleotide | intracellular | 3.1.1.29 | MetaCyc_GH3Y_1151_MONOMER | -
MNXR62606_i | H2O + Asn-tRNA(Asn) <=> 2 H(+) + L-asparagine zwitterion + tRNA(Asn) | intracellular | 3.1.1.29 | MetaCyc_GH3Y_1151_MONOMER | -
MNXR22478_i | starch + H2O <=> a large-branched glucan | intracellular | 3.2.1.1 | MetaCyc_GH3Y_1547_MONOMER or MetaCyc_GH3Y_1700_MONOMER or MetaCyc_GH3Y_2841_MONOMER | -
MNXR62032_i | (S)-methylmalonyl-CoA <=> (R)-methylmalonyl-CoA | intracellular | 5.1.99.1 | MetaCyc_GH3Y_1543_MONOMER | -
MNXR2316_i | (6R)-5,10-methenyltetrahydrofolate + ADP + phosphate <=> (6S)-5-formyltetrahydrofolate(2-) + ATP | intracellular | 6.3.3.2 | MetaCyc_GH3Y_1101_MONOMER | -
MNXR9339_i | H2O + adenosylcobalamin 5'-phosphate <=> adenosylcobalamin + phosphate | intracellular | 3.1.3.73 | - | -
MNXR64183_i | 3-oxo-Delta(4)-steroid <=> a 3-oxo-δ5-steroid | intracellular | 5.3.3.1 | MetaCyc_GH3Y_704_MONOMER or MetaCyc_GH3Y_2473_MONOMER or MetaCyc_GH3Y_1209_MONOMER or MetaCyc_GH3Y_1444_MONOMER | -
MNXR22368_i | 3-oxo-24-ethyl-cholest-5-ene <=> 3-oxo-24-ethyl-cholest-4-ene | intracellular | 5.3.3.1 | MetaCyc_GH3Y_704_MONOMER or MetaCyc_GH3Y_2473_MONOMER or MetaCyc_GH3Y_1209_MONOMER or MetaCyc_GH3Y_1444_MONOMER | -
MNXR24683_i | 17alpha-hydroxyprogesterone <=> 17alpha-hydroxypregn-5-ene-3,20-dione | intracellular | 5.3.3.1 | MetaCyc_GH3Y_704_MONOMER or MetaCyc_GH3Y_2473_MONOMER or MetaCyc_GH3Y_1209_MONOMER or MetaCyc_GH3Y_1444_MONOMER | -
MNXR24685_i | progesterone <=> pregn-5-ene-3,20-dione | intracellular | 5.3.3.1 | MetaCyc_GH3Y_704_MONOMER or MetaCyc_GH3Y_2473_MONOMER or MetaCyc_GH3Y_1209_MONOMER or MetaCyc_GH3Y_1444_MONOMER | -
(2S)-2-Methylacyl-CoA 2-epimerase | (2R)-2-methylacyl-CoA <=> (2S)-2-methylacyl-CoA | intracellular | 5.1.99.4 | MetaCyc_GH3Y_976_MONOMER | -
MNXR56429_i | H(+) + serine zwitterion + phosphate <=> H(+) + O-phosphonatooxyserine(2-) + H2O | intracellular | 3.1.3.3 | MetaCyc_GH3Y_3907_MONOMER | -
MNXR21736_i | 4 H(+) + phthalate(2-) + 2,2'-disulfonyl azobenzene + 3-[(4-amino-6-chloro-1,3,5-triazin-2-yl)amino]benzenesulfonate <=> Reactive Blue 5 + hydrogen peroxide | intracellular | 1.11.1.19 | MetaCyc_GH3Y_741_MONOMER | -
MNXR61477_i | H2O + an (S)-2-haloacid <=> (R)-2-hydroxyacid + halide | intracellular | 3.8.1.10, 3.8.1.2 | MetaCyc_GH3Y_2690_MONOMER | -
2-O-(6-phospho-alpha-D-mannosyl)-D-glycerate 6-phosphomannohydrolase | H2O + 2-O-(6-phospho-alpha-D-mannosyl)-D-glycerate <=> D-glycerate + D-mannopyranose 6-phosphate(2-) | intracellular | 3.2.1.170 | MetaCyc_GH3Y_4512_MONOMER | -
MNXR20792_i | (S)-4,5-dihydroxypentane-2,3-dione <=> (2S,4S)-2-methyl-2,4-dihydroxydihydrofuran-3-one | intracellular | - | - | -
MNXR20794_i | H2O + (2S,4S)-2-methyl-2,4-dihydroxydihydrofuran-3-one <=> (2S,4S)-2-methyl-2,3,3,4-tetrahydroxytetrahydrofuran | intracellular | - | - | -
1,8-Diazacyclotetradecane-2,9-dione lactamhydrolase | H2O + 1,8-diazacyclotetradecane-2,9-dione <=> N-(6-aminohexanoyl)-6-aminohexanoic acid zwitterion | intracellular | 3.5.2.12 | MetaCyc_GH3Y_676_MONOMER | -
MNXR38070_i | H2O + 3-β-hydroxyandrost-5-en-17-one 3-sulfate <=> 3 H(+) + dehydroepiandrosterone + sulfate | intracellular | 3.1.6.2 | MetaCyc_GH3Y_4461_MONOMER | -
aryl-sulfate sulfohydrolase | H(+) + phenol + sulfate <=> aryl sulfate + H2O | intracellular | 3.1.6.1 | MetaCyc_GH3Y_4461_MONOMER or MetaCyc_GH3Y_4858_MONOMER or MetaCyc_GH3Y_2989_MONOMER | -
MNXR63002_i | 2-Hydroxy-2,4-pentadienoate <=> (3Z)-2-oxopent-3-enoate | intracellular | - | - | -
MNXR24096_i | H(+) + 3-isopropenyl-6-oxoheptanoate <=> 7-hydroxy-4-isopropenyl-7-methyloxepan-2-one | intracellular | 1.14.13.105 | - | -
MNXR62124_i | (S)-4,5-dihydroxypentane-2,3-dione <=> (2R,4S)-2-methyl-2,4-dihydroxydihydrofuran-3-one | intracellular | - | - | -
MNXR62125_i | H2O + (2R,4S)-2-methyl-2,4-dihydroxydihydrofuran-3-one <=> (2R,4S)-2-methyltetrahydrofuran-2,3,3,4-tetrol | intracellular | - | - | -
MNXR63184_i | 2-acylglycerol <=> a monoacylglycerol | intracellular | - | - | -
MNXR62583_i | H(+) + FADH2 + 2,5-dichloro-p-quinone <=> H(+) + 2,5-dichloro-p-quinol + FAD | intracellular | 1.3.8.- | - | -
MNXR61895_i | H2O + crotonobetainyl-CoA <=> L-carnitinyl-CoA | intracellular | 4.2.1.- | MetaCyc_GH3Y_1277_MONOMER or MetaCyc_GH3Y_2597_MONOMER | -
MNXR61894_i | (R)-carnitinyl-CoA <=> L-carnitinyl-CoA | intracellular | 5.-.-.- | MetaCyc_GH3Y_286_MONOMER | -
3-Hydroxy-2-methylpropanoyl-CoA hydrolase | H(+) + CoA + 3-hydroxy-2-isobutyrate <=> 3-hydroxy-2-methylpropanoyl-CoA(4-) + H2O | intracellular | 3.1.2.4 | MetaCyc_GH3Y_1196_MONOMER | -
MNXR62029_i | H2O + methylacrylyl-CoA <=> 3-hydroxy-2-methylpropanoyl-CoA(4-) | intracellular | 4.2.1.17 | MetaCyc_GH3Y_148_MONOMER or MetaCyc_GH3Y_867_MONOMER or MetaCyc_GH3Y_967_MONOMER or MetaCyc_GH3Y_1060_MONOMER or MetaCyc_GH3Y_1581_MONOMER or MetaCyc_GH3Y_1582_MONOMER or MetaCyc_GH3Y_1583_MONOMER or MetaCyc_GH3Y_1585_MONOMER or MetaCyc_GH3Y_1811_MONOMER or MetaCyc_GH3Y_1818_MONOMER or MetaCyc_GH3Y_1849_MONOMER or MetaCyc_GH3Y_1898_MONOMER or MetaCyc_GH3Y_1939_MONOMER or MetaCyc_GH3Y_2551_MONOMER or MetaCyc_GH3Y_2558_MONOMER or MetaCyc_GH3Y_2601_MONOMER or MetaCyc_GH3Y_2609_MONOMER or MetaCyc_GH3Y_2641_MONOMER or MetaCyc_GH3Y_2740_MONOMER or MetaCyc_GH3Y_2835_MONOMER or MetaCyc_GH3Y_2950_MONOMER or MetaCyc_GH3Y_2954_MONOMER or MetaCyc_GH3Y_2982_MONOMER or MetaCyc_GH3Y_3524_MONOMER or MetaCyc_GH3Y_3942_MONOMER or MetaCyc_GH3Y_4718_MONOMER or MetaCyc_GH3Y_4960_MONOMER or MetaCyc_GH3Y_5085_MONOMER or MetaCyc_GH3Y_5087_MONOMER or MetaCyc_GH3Y_247_MONOMER or MetaCyc_GH3Y_610_MONOMER or MetaCyc_GH3Y_643_MONOMER or MetaCyc_GH3Y_670_MONOMER or MetaCyc_GH3Y_1028_MONOMER or MetaCyc_GH3Y_1087_MONOMER or MetaCyc_GH3Y_1195_MONOMER or MetaCyc_GH3Y_1196_MONOMER or MetaCyc_GH3Y_1283_MONOMER or MetaCyc_GH3Y_1590_MONOMER or MetaCyc_GH3Y_1678_MONOMER or MetaCyc_GH3Y_3307_MONOMER or MetaCyc_GH3Y_3574_MONOMER or MetaCyc_GH3Y_3689_MONOMER or MetaCyc_GH3Y_3904_MONOMER or MetaCyc_GH3Y_4497_MONOMER or MetaCyc_GH3Y_4499_MONOMER or MetaCyc_GH3Y_4534_MONOMER or MetaCyc_GH3Y_4694_MONOMER or MetaCyc_GH3Y_4951_MONOMER or MetaCyc_GH3Y_5086_MONOMER | -
MNXR23805_i | CoA + ATP + (3S)-3-isopropenyl-6-oxoheptanoate <=> (3S)-3-isopropenyl-6-oxoheptanoyl-CoA + ADP + phosphate | intracellular | - | - | -
MNXR24139_i | an AP(apurinic or apyrimidinic) site created by glycosylic bond cleavage <=> a damaged DNA (purine or pyrimidine) | intracellular | 3.2.2.23 | MetaCyc_GH3Y_1066_MONOMER or MetaCyc_GH3Y_3782_MONOMER | -
MNXR63871_i | ADP + single-stranded DNA + phosphate <=> a supercoiled duplex DNA + ATP | intracellular | - | MetaCyc_GH3Y_79_MONOMER or MetaCyc_GH3Y_1071_MONOMER or MetaCyc_GH3Y_3818_MONOMER or MetaCyc_GH3Y_4143_MONOMER | -
D-glycero-beta-D-manno-heptose-7-phosphate aldose-ketose-isomerase | sedoheptulose 7-phosphate(2-) <=> D-glycero-D-manno-heptose 7-phosphate | intracellular | 5.3.1.28 | MetaCyc_GH3Y_1119_MONOMER or MetaCyc_GH3Y_4088_MONOMER | -
MNXR20475_i | H(+) + a kanamycin-3-phosphate + ADP <=> kanamycins + ATP | intracellular | 2.7.1.95 | MetaCyc_GH3Y_4028_MONOMER | -
MNXR62102_i | ATP + cob(I)yrinate a,c-diamide <=> adenosylcob(III)yrinate a,c-diamide + triphosphate(4-) | intracellular | 2.5.1.17 | MetaCyc_GH3Y_1530_MONOMER or MetaCyc_GH3Y_3705_MONOMER | -
MNXR21669_i | H2O + 5-chloro-4-hydroxy-2-oxopentanoate <=> 5-chloro-5-deoxy-D-ribonate | intracellular | 4.2.1.- | - | -
MNXR21666_i | H(+) + 5-chloro-5-deoxy-D-ribonate <=> 5-chloro-5-deoxy-D-ribono-γ-lactone + H2O | intracellular | - | - | -
beta-Lactamhydrolase | beta-lactam + H2O <=> a substituted β-amino acid | intracellular | 3.5.2.6 | MetaCyc_GH3Y_246_MONOMER or MetaCyc_GH3Y_2183_MONOMER or MetaCyc_GH3Y_2717_MONOMER or MetaCyc_GH3Y_3275_MONOMER or MetaCyc_GH3Y_3395_MONOMER or MetaCyc_GH3Y_3991_MONOMER | -
MNXR37688_i | ADP + phosphate + 4-(2'-carboxyphenyl)-4-oxobutyryl-CoA <=> CoA + 2-succinatobenzoate + ATP | intracellular | 6.2.1.26 | MetaCyc_GH3Y_4602_MONOMER | -
MNXR63919_i | 3-trans,5-cis-tetradecadienoyl-CoA <=> 2-trans,5-cis-tetradecadienoyl-CoA | intracellular | - | - | -
MNXR24269_i | H2O + 2-trans,5-cis-tetradecadienoyl-CoA <=> 3-hydroxy-5-cis-tetradecenoyl-CoA | intracellular | - | MetaCyc_GH3Y_148_MONOMER or MetaCyc_GH3Y_867_MONOMER or MetaCyc_GH3Y_967_MONOMER or MetaCyc_GH3Y_1060_MONOMER or MetaCyc_GH3Y_1581_MONOMER or MetaCyc_GH3Y_1582_MONOMER or MetaCyc_GH3Y_1583_MONOMER or MetaCyc_GH3Y_1585_MONOMER or MetaCyc_GH3Y_1811_MONOMER or MetaCyc_GH3Y_1818_MONOMER or MetaCyc_GH3Y_1849_MONOMER or MetaCyc_GH3Y_1898_MONOMER or MetaCyc_GH3Y_1939_MONOMER or MetaCyc_GH3Y_2551_MONOMER or MetaCyc_GH3Y_2558_MONOMER or MetaCyc_GH3Y_2601_MONOMER or MetaCyc_GH3Y_2609_MONOMER or MetaCyc_GH3Y_2641_MONOMER or MetaCyc_GH3Y_2740_MONOMER or MetaCyc_GH3Y_2835_MONOMER or MetaCyc_GH3Y_2950_MONOMER or MetaCyc_GH3Y_2954_MONOMER or MetaCyc_GH3Y_2982_MONOMER or MetaCyc_GH3Y_3524_MONOMER or MetaCyc_GH3Y_3942_MONOMER or MetaCyc_GH3Y_4718_MONOMER or MetaCyc_GH3Y_4960_MONOMER or MetaCyc_GH3Y_5085_MONOMER or MetaCyc_GH3Y_5087_MONOMER | -
MNXR19906_i | cleaved repressor LexA <=> repressor LexA | intracellular | 3.4.21.88 | MetaCyc_GH3Y_3614_MONOMER | -
MNXR62226_i | glycolaldehyde + 2-amino-6-(hydroxymethyl)-7,8-dihydropteridin-4-ol <=> 7,8-dihydromonapterin | intracellular | 4.1.2.25 | MetaCyc_GH3Y_545_MONOMER | -
MNXR20037_i | a cis-Δ3-decenoyl-[acp] <=> a trans-Δ2-decenoyl-[acp] | intracellular | 5.3.3.14 | - | -
MNXR20373_i | H(+) + alpha-D-galactose 1-phosphate(2-) + ADP <=> ATP + alpha-D-galactose | intracellular | 2.7.1.6 | MetaCyc_GH3Y_4564_MONOMER | -
MNXR63859_i | double-stranded DNA <=> a 5'-phosphooligonucleotide | intracellular | 3.1.11.5 | MetaCyc_GH3Y_4542_MONOMER or MetaCyc_GH3Y_4543_MONOMER or MetaCyc_GH3Y_4544_MONOMER | -
MNXR37344_i | H2O + myo-inositol monophosphate <=> myo-inositol + phosphate | intracellular | 3.1.3.25 | MetaCyc_GH3Y_3593_MONOMER | -
MNXR58022_i | H2O + 1D-myo-inositol 6-phosphate(2-) <=> myo-inositol + phosphate | intracellular | 3.1.3.25 | - | -
MNXR62244_i | myo-inositol + phosphate <=> 1D-myo-inositol (5)-monophosphate + H2O | intracellular | 3.1.3.25 | - | -
MNXR63326_i | H2O + 1D-myo-inositol (2) monophosphate <=> myo-inositol + phosphate | intracellular | - | - | -
MNXR20666_i | H2O + a protein-L-tyrosine phosphate <=> a [protein]-L-tyrosine + phosphate | intracellular | 3.1.3.48 | MetaCyc_GH3Y_5145_MONOMER or MetaCyc_GH3Y_2206_MONOMER | -
MNXR19561_i | H(+) + ADP + a protein-L-tyrosine phosphate <=> ATP + a [protein]-L-tyrosine | intracellular | 2.7.10.1, 2.7.10.2 | MetaCyc_GH3Y_3582_MONOMER or MetaCyc_GH3Y_3583_MONOMER | -
MNXR11325_i | H(+) + GMP(3-) + adenosylcobalamin 5'-phosphate <=> adenosylcobinamide-GDP + alpha-ribazole 5'-phosphate(2-) | intracellular | 2.7.8.26 | MetaCyc_GH3Y_2282_MONOMER | -
MNXR61842_i | H(+) + adenosylcobinamide + ADP + phosphate <=> 1-amino-propan-2-ol + ATP + adenosylcobyrate | intracellular | 6.3.1.10 | MetaCyc_GH3Y_2204_MONOMER | -
MNXR30633_i | H2O + adenosylcobinamide <=> 1-amino-propan-2-ol + adenosylcobyrate | intracellular | 3.5.1.90 | MetaCyc_GH3Y_2201_MONOMER | -
MNXR24194_i | a DNA segment <=> a DNA segment in reverse orientation | intracellular | 5.99.1.- | MetaCyc_GH3Y_3627_MONOMER or MetaCyc_GH3Y_3790_MONOMER | -
MNXR19648_i | an AP(apurinic or apyrimidinic) site created by glycosylic bond cleavage <=> AP site removed from DNA | intracellular | 3.1.21.2 | MetaCyc_GH3Y_4501_MONOMER | -
MNXR20028_i | a 3'-terminal unsaturated sugar + a 5'-phosphopolynucleotide <=> a DNA containing abasic site | intracellular | 4.2.99.18 | MetaCyc_GH3Y_455_MONOMER | -
MNXR24138_i | a DNA containing a apyrimidinic site <=> a damaged DNA pyrimidine | intracellular | 4.2.99.18 | MetaCyc_GH3Y_455_MONOMER | -
MNXR21943_i | H2O + (9Z,12Z)-15,16-epoxyoctadeca-9,12-dienoate <=> (9Z,12Z)-15,16-dihydroxyoctadeca-9,12-dienoate | intracellular | - | MetaCyc_GH3Y_2202_MONOMER | -
MNXR21944_i | (12Z,15Z)-9,10-epoxyoctadeca-12,15-dienoate + H2O <=> (12Z,15Z)-9,10-dihydroxyoctadeca-12,15-dienoate | intracellular | - | MetaCyc_GH3Y_2202_MONOMER | -
MNXR21945_i | H2O + (9Z,15Z)-12,13-epoxy-octadeca-9,15-dienoate <=> (9Z,15Z)-12,13-dihydroxyoctadeca-9,15-dienoate | intracellular | - | MetaCyc_GH3Y_2202_MONOMER | -
MNXR24441_i | H(+) + a 3-oxo-C87-trans-keto-mycolate-[pks13-c-ppb] <=> a C87-trans-keto-mycolate-[pks13-c-ppb] | intracellular | 1.-.-.- | - | -
MNXR24440_i | H(+) + a 3-oxo-C86-cis-keto-mycolate-[pks13-c-ppb] <=> a C86-cis-keto-mycolate-[pks13-c-ppb] | intracellular | 1.-.-.- | - | -
MNXR24439_i | H(+) + a 3-oxo-C86-trans-methoxy-mycolate-[pks13-c-ppb] <=> a C86-trans-methoxy-mycolate-[pks13-c-ppb] | intracellular | 1.-.-.- | - | -
MNXR24438_i | H(+) + a 3-oxo-C85-cis-methoxy-mycolate-[pks13-c-ppb] <=> a C85-cis-methoxy-mycolate-[pks13-c-ppb] | intracellular | 1.-.-.- | - | -
MNXR24437_i | H(+) + a 3-oxo-C78-α-mycolate-[pks13-c-ppb] <=> a C78-α-mycolate-[pks13-c-ppb] | intracellular | 1.-.-.- | - | -
Adenosine 3',5'-bisphosphate 3'-phosphohydrolase | H2O + adenosine 3',5'-bisphosphate <=> AMP + phosphate | intracellular | 3.1.3.7 | MetaCyc_GH3Y_2129_MONOMER | -
MNXR19655_i | DNA combined with exogenous DNA to form a recombinational junction <=> resolution of recombinational junction formation of two intact strands | intracellular | 3.1.22.4 | MetaCyc_GH3Y_3473_MONOMER or MetaCyc_GH3Y_3475_MONOMER | -
MNXR63995_i | actinorhodin intermediate <=> 2 Dihydrokalafungin | intracellular | - | - | -
MNXR48354_i | a tRNA pseudouridine38-40 <=> a tRNA uridine38-40 | intracellular | 5.4.99.12 | MetaCyc_GH3Y_3682_MONOMER or MetaCyc_GH3Y_4396_MONOMER | -
MNXR63993_i | octaketide <=> a (1'-hydroxy-3',5'-dioxo-2'-(3''-oxobutanoyl)cyclohexyl)-3,5-dioxohexanethioate-[PKS-acp] | intracellular | 2.3.1.- | - | -
cutin hydrolase | H2O + cutins <=> a cutin monomer | intracellular | 3.1.1.74 | MetaCyc_GH3Y_216_MONOMER or MetaCyc_GH3Y_2961_MONOMER or MetaCyc_GH3Y_4283_MONOMER or MetaCyc_GH3Y_4395_MONOMER | -
MNXR49662_i | cellodextrin <=> cellulose + H2O | intracellular | 3.2.1.4 | MetaCyc_GH3Y_1780_MONOMER or MetaCyc_GH3Y_326_MONOMER | -
MNXR24562_i | a cis,cis-delta3,15-C34:2-[acp] <=> a trans-delta2-cis-delta15-C34:2-[acp] | intracellular | - | - | -
MNXR63873_i | single-stranded DNA <=> a short RNA Segment | intracellular | 2.7.7.- | MetaCyc_GH3Y_2044_MONOMER | -
MNXR24489_i | a cis-docos-3-enoyl-[acp] <=> a trans-docos-2-enoyl-[acp] | intracellular | - | - | -
MNXR24228_i | GlcNAc-1,6-anhMurNAc-L-Ala-γ-D-Glu-DAP-D-Ala + H2O <=> N-acetyl-β-D-glucosamine(anhydrous)-N-acetylmuramate + L-alanyl-gamma-D-glutamyl-meso-diaminopimelate-D-alanine | intracellular | 3.5.1.28 | MetaCyc_GH3Y_206_MONOMER or MetaCyc_GH3Y_386_MONOMER or MetaCyc_GH3Y_2168_MONOMER or MetaCyc_GH3Y_5303_MONOMER | -
MNXR63918_i | H2O + 3-trans,5-cis-tetradecadienoyl-CoA <=> H(+) + CoA + 3-trans,5-cis-tetradecadienoate | intracellular | 3.1.2.- | MetaCyc_GH3Y_2540_MONOMER or MetaCyc_GH3Y_2695_MONOMER or MetaCyc_GH3Y_3169_MONOMER or MetaCyc_GH3Y_3483_MONOMER | -
MNXR61838_i | ATP + double-stranded DNA <=> a negatively supercoiled DNA + ADP + phosphate | intracellular | 5.99.1.3 | MetaCyc_GH3Y_5_MONOMER or MetaCyc_GH3Y_6_MONOMER | -
MNXR20040_i | a negatively supercoiled DNA <=> a relaxed DNA | intracellular | 5.99.1.2 | MetaCyc_GH3Y_518_MONOMER | -
BIOMASS_REACTION | glycine + L-tyrosine zwitterion + L-aspartate(1-) + L-lysinium(1+) + L-threonine zwitterion + L-isoleucine zwitterion + L-leucine zwitterion + L-valine zwitterion + L-argininium(1+) + L-asparagine zwitterion + glutamate(1-) + L-glutamine zwitterion + L-proline + L-histidine zwitterion + L-alanine zwitterion + L-serine + L-cysteine zwitterion + L-methionine zwitterion + L-phenylalanine + L-tryptophan zwitterion + AMP + GMP(3-) + CMP + UMP(2-) + dAMP + dGMP(2-) + dCMP(2-) + dTMP + glycogen + ATP => ADP + phosphate + biomass | biomass | - | - | -
MNXR19297_i | H(+) + an oxidized factor F420 + 5,10-methylenetetrahydromethanopterin(3-) <=> a reduced cofactor F420 + 5,10-(methanylylidene)tetrahydromethanopterin(2-) | intracellular | 1.5.99.9 | - | -
MNXR20547_i | 5-methyl-5,6,7,8-tetrahydromethanopterin + an oxidized factor F420 <=> a reduced cofactor F420 + 5,10-methylenetetrahydromethanopterin(3-) | intracellular | 1.5.99.11 | MetaCyc_GH3Y_2543_MONOMER | -
MNXR21362_i | 6-O-phosphono-D-glucono-1,5-lactone + a reduced cofactor F420 <=> beta-D-glucose 6-phosphate(2-) + an oxidized factor F420 | intracellular | 1.1.98.2 | MetaCyc_GH3Y_4761_MONOMER or MetaCyc_GH3Y_5172_MONOMER | -
MNXR19557_i | beta-D-glucose + long chain polyphosphate <=> beta-D-glucose 6-phosphate(2-) + long chain polyphosphate | intracellular | 2.7.1.63 | MetaCyc_GH3Y_3594_MONOMER | -
MNXR20341_i | H2O + long chain polyphosphate <=> long chain polyphosphate + phosphate | intracellular | 3.6.1.11 | MetaCyc_GH3Y_1167_MONOMER | -
MNXR20651_i | ATP + long chain polyphosphate <=> long chain polyphosphate + ADP | intracellular | 2.7.4.1 | MetaCyc_GH3Y_4195_MONOMER or MetaCyc_GH3Y_3834_MONOMER | -
MNXR19827_i | polypeptide <=> 2 polypeptide | intracellular | 3.4.11.-, 3.4.11.2, 3.4.21.- | MetaCyc_GH3Y_1705_MONOMER or MetaCyc_GH3Y_458_MONOMER | -
MNXR24444_i | alpha,alpha'-trehalose 6-mycolate + a mycobacterial arabinogalactan <=> mycolyl-arabinogalactan-peptidoglycan complex + alpha,alpha-trehalose | intracellular | 2.3.1.- | MetaCyc_GH3Y_214_MONOMER | -
MNXR24448_i | arabinogalactan-trans-keto-mycolate + alpha,alpha-trehalose <=> a mycobacterial arabinogalactan + trehalose-trans-keto-mono-mycolate | intracellular | 2.3.1.- | MetaCyc_GH3Y_214_MONOMER | -
MNXR24447_i | arabinogalactan-cis-keto-mycolate + alpha,alpha-trehalose <=> a mycobacterial arabinogalactan + trehalose-cis-keto-mono-mycolate | intracellular | 2.3.1.- | MetaCyc_GH3Y_214_MONOMER | -
MNXR24446_i | arabinogalactan-trans-methoxy-mycolate + alpha,alpha-trehalose <=> a mycobacterial arabinogalactan + trehalose-trans-methoxy-mono-mycolate | intracellular | 2.3.1.- | MetaCyc_GH3Y_214_MONOMER | -
MNXR24445_i | arabinogalactan-cis-methoxy-mycolate + alpha,alpha-trehalose <=> a mycobacterial arabinogalactan + trehalose-cis-methoxy-mono-mycolate | intracellular | 2.3.1.- | MetaCyc_GH3Y_214_MONOMER | -
MNXR24420_i | alpha,alpha-trehalose + trehalose-cis-methoxy-di-mycolate <=> 2 trehalose-cis-methoxy-mono-mycolate | intracellular | 2.3.1.- | MetaCyc_GH3Y_214_MONOMER | -
MNXR24421_i | alpha,alpha-trehalose + trehalose-trans-methoxy-di-mycolate <=> 2 trehalose-trans-methoxy-mono-mycolate | intracellular | 2.3.1.- | MetaCyc_GH3Y_214_MONOMER | -
MNXR24422_i | alpha,alpha-trehalose + trehalose-cis-keto-di-mycolate <=> 2 trehalose-cis-keto-mono-mycolate | intracellular | 2.3.1.- | MetaCyc_GH3Y_214_MONOMER | -
MNXR24423_i | alpha,alpha-trehalose + trehalose-trans-keto-di-mycolate <=> 2 trehalose-trans-keto-mono-mycolate | intracellular | 2.3.1.- | MetaCyc_GH3Y_214_MONOMER | -
alpha,alpha'-trehalose-6-mycolate:alpha,alpha'-trehalose-6-mycolate 6'-mycolyltransferase | alpha,alpha-trehalose + alpha,alpha'-trehalose 6,6'-bismycolate <=> 2 alpha,alpha'-trehalose 6-mycolate | intracellular | 2.3.1.122 | MetaCyc_GH3Y_214_MONOMER | -
MNXR24432_i | alpha,alpha'-trehalose 6-mycolate + phosphate <=> 6-O-mycolyl-trehalose-6-phosphate + H2O | intracellular | 3.1.3.12 | - | -
ATP:protein phosphotransferase | ATP + protein polypeptide chain <=> a phosphoprotein + ADP | intracellular | 2.7.1.13, 2.7.11.1, 2.7.11.10, 2.7.11.11, 2.7.11.12, 2.7.11.13, 2.7.11.17, 2.7.11.21, 2.7.11.22, 2.7.11.24, 2.7.11.25, 2.7.11.30, 2.7.11.8, 2.7.11.9, 2.7.12.1, 2.7.12.2 | MetaCyc_GH3Y_18_MONOMER or MetaCyc_GH3Y_2158_MONOMER or MetaCyc_GH3Y_2260_MONOMER or MetaCyc_GH3Y_2318_MONOMER or MetaCyc_GH3Y_3463_MONOMER or MetaCyc_GH3Y_4751_MONOMER or MetaCyc_GH3Y_19_MONOMER or MetaCyc_GH3Y_432_MONOMER or MetaCyc_GH3Y_1417_MONOMER or MetaCyc_GH3Y_2163_MONOMER or MetaCyc_GH3Y_4238_MONOMER | -
Phosphoprotein phosphohydrolase | H2O + a phosphoprotein <=> protein polypeptide chain + phosphate | intracellular | 3.1.3.16 | MetaCyc_GH3Y_22_MONOMER | -
MNXR61518_i | a dolichyl β-D-mannosyl phosphate + protein polypeptide chain <=> a dolichyl phosphate + an O-D-mannosyl-protein | intracellular | 2.4.1.109 | MetaCyc_GH3Y_1126_MONOMER | -
MNXR15570_i | 2-oxohept-3-enedioate <=> 2-oxohept-3-enedioate | intracellular | 5.3.3.- | MetaCyc_GH3Y_1803_MONOMER | -
MNXR62024_i | H(+) + isobutyryl-CoA + FAD <=> H(+) + FADH2 + methylacrylyl-CoA | intracellular | 1.3.8.- | MetaCyc_GH3Y_2600_MONOMER | -